AGORA2 Escherichia coli NCCP15658: Transport, periplasmatic (part 1 of 6)
Organism: Escherichia coli NCCP15658
1140 reactions.

- 1,5-Diaminopentane [extracellular space] ⇌ 1,5-Diaminopentane [periplasm]. 1,5-Diaminopentane diffusion extracellular to periplasm, no gene assigned.
- 1,5-Diaminopentane [cytosol] + H+ [periplasm] + L-lysine [periplasm] ⇌ 1,5-Diaminopentane [periplasm] + H+ [cytosol] + L-lysine [cytosol]. Lysine/Cadaverine antiporter, periplasmatic, no gene assigned.
- H+ [periplasm] + L-lysine [periplasm] ⇌ H+ [cytosol] + L-lysine [cytosol]. L-lysine reversible transport via proton symport, periplasmatic, no gene assigned.
- H+ [periplasm] + L-lysine [cytosol] → H+ [cytosol] + L-lysine [periplasm]. L-lysine transport out via proton antiport (cytoplasm to extracellular), periplasmatic, no gene assigned.
- L-lysine [extracellular space] ⇌ L-lysine [periplasm]. L-lysine diffusion extracellular to periplasm, no gene assigned.
- 1,5-Diaminopentane [cytosol] → 1,5-Diaminopentane [periplasm]. 1,5-Diaminopentane (cadaverine) export, periplasmatic, no gene assigned.
- 1-hydroxy S-ibuprofen-glucuronide [extracellular space] ⇌ 1-hydroxy S-ibuprofen-glucuronide [periplasm]. 1-hydroxy S-ibuprofen-glucuronide diffusion extracellular to periplasm, no gene assigned.
- 1-hydroxy S-ibuprofen-glucuronide [periplasm] + H+ [periplasm] → 1-hydroxy S-ibuprofen-glucuronide [cytosol] + H+ [cytosol]. Glucuronate transport in via proton symport (in),1-hydroxy S-ibuprofen-glucuronide, periplasmatic, no gene assigned.
- 1-hydroxy S-ibuprofen [cytosol] → 1-hydroxy S-ibuprofen [periplasm]. beta-glucuronidase reaction product export,1-hydroxy S-ibuprofen, periplasmatic, no gene assigned.
- 1-hydroxy S-ibuprofen [extracellular space] ⇌ 1-hydroxy S-ibuprofen [periplasm]. 1-hydroxy S-ibuprofen diffusion extracellular to periplasm, no gene assigned.
- 1-OH-midazolam-glucuronide [extracellular space] ⇌ 1-OH-midazolam-glucuronide [periplasm]. 1-OH-midazolam-glucuronide diffusion extracellular to periplasm, no gene assigned.
- 1-OH-midazolam-glucuronide [periplasm] + H+ [periplasm] → 1-OH-midazolam-glucuronide [cytosol] + H+ [cytosol]. Glucuronate transport in via proton symport 1-OH-midazolam-glucuronide, periplasmatic, no gene assigned.
- 1-OH-midazolam [cytosol] → 1-OH-midazolam [periplasm]. beta-glucuronidase reaction product export 1-OH-midazolam, periplasmatic, no gene assigned.
- 1-OH-midazolam [extracellular space] ⇌ 1-OH-midazolam [periplasm]. 1-OH-midazolam diffusion extracellular to periplasm, no gene assigned.
- 2-Dehydro-3-deoxy-D-gluconate [extracellular space] ⇌ 2-Dehydro-3-deoxy-D-gluconate [periplasm]. 2-Dehydro-3-deoxy-D-gluconate diffusion extracellular to periplasm, no gene assigned.
- 2-Dehydro-3-deoxy-D-gluconate [periplasm] + H+ [periplasm] ⇌ 2-Dehydro-3-deoxy-D-gluconate [cytosol] + H+ [cytosol]. 2-dehydro-3-deoxy-D-gluconate transport via proton symport, reversible, periplasmatic, no gene assigned.
- 2-Demethylmenaquinone 8 [extracellular space] ⇌ 2-Demethylmenaquinone 8 [periplasm]. 2-Demethylmenaquinone 8 diffusion extracellular to periplasm, no gene assigned.
- 2-Demethylmenaquinone 8 [periplasm] + ATP [cytosol] + H2O [cytosol] → 2-Demethylmenaquinone 8 [cytosol] + ADP [cytosol] + H+ [cytosol] + phosphate [cytosol]. 2-Demethylmenaquinone 8 uptake via ABC transporter, periplasmatic, no gene assigned.
- 2-hydroxy-atorvastatin-acyl-glucuronide [extracellular space] ⇌ 2-hydroxy-atorvastatin-acyl-glucuronide [periplasm]. 2-hydroxy-atorvastatin-acyl-glucuronide diffusion extracellular to periplasm, no gene assigned.
- 2-hydroxy-atorvastatin-acyl-glucuronide [periplasm] + H+ [periplasm] → 2-hydroxy-atorvastatin-acyl-glucuronide [cytosol] + H+ [cytosol]. Glucuronate transport in via proton symport 2-hydroxy-atorvastatin-acyl-glucuronide, periplasmatic, no gene assigned.
- 2-hydroxy-atorvastatin-acid / ortho-hydroxy-atorvastatin acid [cytosol] → 2-hydroxy-atorvastatin-acid / ortho-hydroxy-atorvastatin acid [periplasm]. beta-glucuronidase reaction product export 2-hydroxy-atorvastatin-acid / ortho-hydroxy-atorvastatin acid, periplasmatic, no gene assigned.
- 2-hydroxy-atorvastatin-acid / ortho-hydroxy-atorvastatin acid [extracellular space] ⇌ 2-hydroxy-atorvastatin-acid / ortho-hydroxy-atorvastatin acid [periplasm]. 2-hydroxy-atorvastatin-acid / ortho-hydroxy-atorvastatin acid diffusion extracellular to periplasm, no gene assigned.
- 2-hydroxy-atorvastatin-lactone-glucuronide [extracellular space] ⇌ 2-hydroxy-atorvastatin-lactone-glucuronide [periplasm]. 2-hydroxy-atorvastatin-lactone-glucuronide diffusion extracellular to periplasm, no gene assigned.
- 2-hydroxy-atorvastatin-lactone-glucuronide [periplasm] + H+ [periplasm] → 2-hydroxy-atorvastatin-lactone-glucuronide [cytosol] + H+ [cytosol]. Glucuronate transport in via proton symport 2-hydroxy-atorvastatin-lactone-glucuronide, periplasmatic, no gene assigned.
- 2-hydroxy-atorvastatin-lactone / ortho-hydroxy-atorvastatin lactone [cytosol] → 2-hydroxy-atorvastatin-lactone / ortho-hydroxy-atorvastatin lactone [periplasm]. beta-glucuronidase reaction product export 2-hydroxy-atorvastatin-lactone / ortho-hydroxy-atorvastatin lactone, periplasmatic, no gene assigned.
- 2-hydroxy-atorvastatin-lactone / ortho-hydroxy-atorvastatin lactone [extracellular space] ⇌ 2-hydroxy-atorvastatin-lactone / ortho-hydroxy-atorvastatin lactone [periplasm]. 2-hydroxy-atorvastatin-lactone / ortho-hydroxy-atorvastatin lactone diffusion extracellular to periplasm, no gene assigned.
- 2-hydroxy S-ibuprofen-glucuronide [extracellular space] ⇌ 2-hydroxy S-ibuprofen-glucuronide [periplasm]. 2-hydroxy S-ibuprofen-glucuronide diffusion extracellular to periplasm, no gene assigned.
- 2-hydroxy S-ibuprofen-glucuronide [periplasm] + H+ [periplasm] → 2-hydroxy S-ibuprofen-glucuronide [cytosol] + H+ [cytosol]. Glucuronate transport in via proton symport (in),2-hydroxy S-ibuprofen-glucuronide, periplasmatic, no gene assigned.
- 2-hydroxy-S-ibuprofen [cytosol] → 2-hydroxy-S-ibuprofen [periplasm]. beta-glucuronidase reaction product export,2-hydroxy-S-ibuprofen, periplasmatic, no gene assigned.
- 2-hydroxy-S-ibuprofen [extracellular space] ⇌ 2-hydroxy-S-ibuprofen [periplasm]. 2-hydroxy-S-ibuprofen diffusion extracellular to periplasm, no gene assigned.
- 2-Oxobutanoate [extracellular space] ⇌ 2-Oxobutanoate [periplasm]. 2-Oxobutanoate diffusion extracellular to periplasm, no gene assigned.
- 2-Oxobutanoate [periplasm] + H+ [periplasm] ⇌ 2-Oxobutanoate [cytosol] + H+ [cytosol]. 2-Oxobutanoate transport via proton symport, reversible, periplasmatic, no gene assigned.
- 2-Hydroxy Carbamazepine Glucuronide [extracellular space] ⇌ 2-Hydroxy Carbamazepine Glucuronide [periplasm]. 2-Hydroxy Carbamazepine Glucuronide diffusion extracellular to periplasm, no gene assigned.
- 2-Hydroxy Carbamazepine Glucuronide [periplasm] + H+ [periplasm] → 2-Hydroxy Carbamazepine Glucuronide [cytosol] + H+ [cytosol]. Glucuronate transport in via proton symport 2-Hydroxy Carbamazepine Glucuronide, periplasmatic, no gene assigned.
- 2-Hydroxycarbamazepine [cytosol] → 2-Hydroxycarbamazepine [periplasm]. beta-glucuronidase reaction product export 2-Hydroxycarbamazepine, periplasmatic, no gene assigned.
- 2-Hydroxycarbamazepine [extracellular space] ⇌ 2-Hydroxycarbamazepine [periplasm]. 2-Hydroxycarbamazepine diffusion extracellular to periplasm, no gene assigned.
- 2-Hydroxymetronidazole Glucuronide [extracellular space] ⇌ 2-Hydroxymetronidazole Glucuronide [periplasm]. 2-Hydroxymetronidazole Glucuronide diffusion extracellular to periplasm, no gene assigned.
- 2-Hydroxymetronidazole Glucuronide [periplasm] + H+ [periplasm] → 2-Hydroxymetronidazole Glucuronide [cytosol] + H+ [cytosol]. Glucuronate transport in via proton symport 2-Hydroxymetronidazole Glucuronide, periplasmatic, no gene assigned.
- 2-Hydroxymetronidazole [cytosol] → 2-Hydroxymetronidazole [periplasm]. beta-glucuronidase reaction product export 2-Hydroxymetronidazole, periplasmatic, no gene assigned.
- 2-Hydroxymetronidazole [extracellular space] ⇌ 2-Hydroxymetronidazole [periplasm]. 2-Hydroxymetronidazole diffusion extracellular to periplasm, no gene assigned.
- L-dopa [extracellular space] ⇌ L-dopa [periplasm]. L-dopa diffusion extracellular to periplasm, no gene assigned.
- L-dopa [periplasm] + Dopamine [cytosol] ⇌ L-dopa [cytosol] + Dopamine [periplasm]. L-Dopa/Dopamine antiport, periplasmatic, no gene assigned.
- Dopamine [extracellular space] ⇌ Dopamine [periplasm]. Dopamine diffusion extracellular to periplasm, no gene assigned.
- 3-hydroxy S-ibuprofen-glucuronide [extracellular space] ⇌ 3-hydroxy S-ibuprofen-glucuronide [periplasm]. 3-hydroxy S-ibuprofen-glucuronide diffusion extracellular to periplasm, no gene assigned.
- 3-hydroxy S-ibuprofen-glucuronide [periplasm] + H+ [periplasm] → 3-hydroxy S-ibuprofen-glucuronide [cytosol] + H+ [cytosol]. Glucuronate transport in via proton symport (in),3-hydroxy S-ibuprofen-glucuronide, periplasmatic, no gene assigned.
- 3-hydroxy S-ibuprofen [cytosol] → 3-hydroxy S-ibuprofen [periplasm]. beta-glucuronidase reaction product export,3-hydroxy S-ibuprofen, periplasmatic, no gene assigned.
- 3-hydroxy S-ibuprofen [extracellular space] ⇌ 3-hydroxy S-ibuprofen [periplasm]. 3-hydroxy S-ibuprofen diffusion extracellular to periplasm, no gene assigned.
- 3-methoxy-acetaminophen [cytosol] → 3-methoxy-acetaminophen [periplasm]. beta-glucuronidase reaction product export 3-methoxy-acetaminophen, periplasmatic, no gene assigned.
- 3-methoxy-acetaminophen [extracellular space] ⇌ 3-methoxy-acetaminophen [periplasm]. 3-methoxy-acetaminophen diffusion extracellular to periplasm, no gene assigned.
- 3-Hydroxy Carbamazepine Glucuronide [extracellular space] ⇌ 3-Hydroxy Carbamazepine Glucuronide [periplasm]. 3-Hydroxy Carbamazepine Glucuronide diffusion extracellular to periplasm, no gene assigned.
- 3-Hydroxy Carbamazepine Glucuronide [periplasm] + H+ [periplasm] → 3-Hydroxy Carbamazepine Glucuronide [cytosol] + H+ [cytosol]. Glucuronate transport in via proton symport 3-Hydroxy Carbamazepine Glucuronide, periplasmatic, no gene assigned.
- 3-Hydroxycarbamazepine [cytosol] → 3-Hydroxycarbamazepine [periplasm]. beta-glucuronidase reaction product export 3-Hydroxycarbamazepine, periplasmatic, no gene assigned.
- 3-Hydroxycarbamazepine [extracellular space] ⇌ 3-Hydroxycarbamazepine [periplasm]. 3-Hydroxycarbamazepine diffusion extracellular to periplasm, no gene assigned.
- 3-Hydroxydesloratadine Glucuronide [extracellular space] ⇌ 3-Hydroxydesloratadine Glucuronide [periplasm]. 3-Hydroxydesloratadine Glucuronide diffusion extracellular to periplasm, no gene assigned.
- 3-Hydroxydesloratadine Glucuronide [periplasm] + H+ [periplasm] → 3-Hydroxydesloratadine Glucuronide [cytosol] + H+ [cytosol]. Glucuronate transport in via proton symport 3-Hydroxydesloratadine Glucuronide, periplasmatic, no gene assigned.
- 3-Hydroxydesloratadine [cytosol] → 3-Hydroxydesloratadine [periplasm]. beta-glucuronidase reaction product export 3-Hydroxydesloratadine, periplasmatic, no gene assigned.
- 3-Hydroxydesloratadine [extracellular space] ⇌ 3-Hydroxydesloratadine [periplasm]. 3-Hydroxydesloratadine diffusion extracellular to periplasm, no gene assigned.
- 3-Hydroxy N-Desethylamiodarone Glucuronide (3-Hydroxy_MDEA_Glc) (M15) [extracellular space] ⇌ 3-Hydroxy N-Desethylamiodarone Glucuronide (3-Hydroxy_MDEA_Glc) (M15) [periplasm]. 3-Hydroxy N-Desethylamiodarone Glucuronide (3-Hydroxy_MDEA_Glc) (M15) diffusion extracellular to periplasm, no gene assigned.
- 3-Hydroxy N-Desethylamiodarone Glucuronide (3-Hydroxy_MDEA_Glc) (M15) [periplasm] + H+ [periplasm] → 3-Hydroxy N-Desethylamiodarone Glucuronide (3-Hydroxy_MDEA_Glc) (M15) [cytosol] + H+ [cytosol]. Glucuronate transport in via proton symport 3-Hydroxy N-Desethylamiodarone Glucuronide (3-Hydroxy_MDEA_Glc) (M15), periplasmatic, no gene assigned.
- 3-Hydroxy N-Desethylamiodarone (3-Hydroxy_MDEA) (M8) [cytosol] → 3-Hydroxy N-Desethylamiodarone (3-Hydroxy_MDEA) (M8) [periplasm]. beta-glucuronidase reaction product export 3-Hydroxy N-Desethylamiodarone (3-Hydroxy_MDEA) (M8), periplasmatic, no gene assigned.
- 3-Hydroxy N-Desethylamiodarone (3-Hydroxy_MDEA) (M8) [extracellular space] ⇌ 3-Hydroxy N-Desethylamiodarone (3-Hydroxy_MDEA) (M8) [periplasm]. 3-Hydroxy N-Desethylamiodarone (3-Hydroxy_MDEA) (M8) diffusion extracellular to periplasm, no gene assigned.
- 3-Hydroxymorphinan O-Glucuronide [extracellular space] ⇌ 3-Hydroxymorphinan O-Glucuronide [periplasm]. 3-Hydroxymorphinan O-Glucuronide diffusion extracellular to periplasm, no gene assigned.
- 3-Hydroxymorphinan O-Glucuronide [periplasm] + H+ [periplasm] → 3-Hydroxymorphinan O-Glucuronide [cytosol] + H+ [cytosol]. Glucuronate transport in via proton symport 3-Hydroxymorphinan O-Glucuronide, periplasmatic, no gene assigned.
- 3-Hydroxymorphinan [cytosol] → 3-Hydroxymorphinan [periplasm]. beta-glucuronidase reaction product export 3-Hydroxymorphinan, periplasmatic, no gene assigned.
- 3-Hydroxymorphinan [extracellular space] ⇌ 3-Hydroxymorphinan [periplasm]. 3-Hydroxymorphinan diffusion extracellular to periplasm, no gene assigned.
- 4-Aminobutanoate [extracellular space] ⇌ 4-Aminobutanoate [periplasm]. 4-Aminobutanoate diffusion extracellular to periplasm, no gene assigned.
- 4-Aminobutanoate [periplasm] + H+ [periplasm] → 4-Aminobutanoate [cytosol] + H+ [cytosol]. 4-aminobutyrate reversible transport in via proton symport, irreversible, periplasmatic, no gene assigned.
- 4-Aminobutanoate [cytosol] + L-glutamate [periplasm] ⇌ 4-Aminobutanoate [periplasm] + L-glutamate [cytosol]. 4-aminobutyrate/glutamate antiport, periplasmatic, no gene assigned.
- 4-Aminobenzoate [extracellular space] ⇌ 4-Aminobenzoate [periplasm]. 4-Aminobenzoate diffusion extracellular to periplasm, no gene assigned.
- 4-Aminobenzoate [periplasm] + H+ [periplasm] → 4-Aminobenzoate [cytosol] + H+ [cytosol]. 4-aminobenzoic acid transport via proton symport, periplasmatic, no gene assigned.
- 4-Dehydroxytempol 1-O-Glucuronide [extracellular space] ⇌ 4-Dehydroxytempol 1-O-Glucuronide [periplasm]. 4-Dehydroxytempol 1-O-Glucuronide diffusion extracellular to periplasm, no gene assigned.
- 4-Dehydroxytempol 1-O-Glucuronide [periplasm] + H+ [periplasm] → 4-Dehydroxytempol 1-O-Glucuronide [cytosol] + H+ [cytosol]. Glucuronate transport in via proton symport 4-Dehydroxytempol 1-O-Glucuronide, periplasmatic, no gene assigned.
- 4-Dehydroxytempol [cytosol] → 4-Dehydroxytempol [periplasm]. beta-glucuronidase reaction product export 4-Dehydroxytempol, periplasmatic, no gene assigned.
- 4-Dehydroxytempol [extracellular space] ⇌ 4-Dehydroxytempol [periplasm]. 4-Dehydroxytempol diffusion extracellular to periplasm, no gene assigned.
- 4-OH-midazolam-glucuronide [extracellular space] ⇌ 4-OH-midazolam-glucuronide [periplasm]. 4-OH-midazolam-glucuronide diffusion extracellular to periplasm, no gene assigned.
- 4-OH-midazolam-glucuronide [periplasm] + H+ [periplasm] → 4-OH-midazolam-glucuronide [cytosol] + H+ [cytosol]. Glucuronate transport in via proton symport 4-OH-midazolam-glucuronide, periplasmatic, no gene assigned.
- 4-OH-midazolam [cytosol] → 4-OH-midazolam [periplasm]. beta-glucuronidase reaction product export 4-OH-midazolam, periplasmatic, no gene assigned.
- 4-OH-midazolam [extracellular space] ⇌ 4-OH-midazolam [periplasm]. 4-OH-midazolam diffusion extracellular to periplasm, no gene assigned.
- 4-Hydroxydiclofenac Glucuronide [extracellular space] ⇌ 4-Hydroxydiclofenac Glucuronide [periplasm]. 4-Hydroxydiclofenac Glucuronide diffusion extracellular to periplasm, no gene assigned.
- 4-Hydroxydiclofenac Glucuronide [periplasm] + H+ [periplasm] → 4-Hydroxydiclofenac Glucuronide [cytosol] + H+ [cytosol]. Glucuronate transport in via proton symport 4-Hydroxydiclofenac Glucuronide, periplasmatic, no gene assigned.
- 4-Hydroxydiclofenac [cytosol] → 4-Hydroxydiclofenac [periplasm]. beta-glucuronidase reaction product export 4-Hydroxydiclofenac, periplasmatic, no gene assigned.
- 4-Hydroxydiclofenac [extracellular space] ⇌ 4-Hydroxydiclofenac [periplasm]. 4-Hydroxydiclofenac diffusion extracellular to periplasm, no gene assigned.
- 4-Hydroxybenzyl Ketoprofen Glucuronide [extracellular space] ⇌ 4-Hydroxybenzyl Ketoprofen Glucuronide [periplasm]. 4-Hydroxybenzyl Ketoprofen Glucuronide diffusion extracellular to periplasm, no gene assigned.
- 4-Hydroxybenzyl Ketoprofen Glucuronide [periplasm] + H+ [periplasm] → 4-Hydroxybenzyl Ketoprofen Glucuronide [cytosol] + H+ [cytosol]. Glucuronate transport in via proton symport 4-Hydroxybenzyl Ketoprofen Glucuronide, periplasmatic, no gene assigned.
- 4-Hydroxybenzyl Ketoprofen [cytosol] → 4-Hydroxybenzyl Ketoprofen [periplasm]. beta-glucuronidase reaction product export 4-Hydroxybenzyl Ketoprofen, periplasmatic, no gene assigned.
- 4-Hydroxybenzyl Ketoprofen [extracellular space] ⇌ 4-Hydroxybenzyl Ketoprofen [periplasm]. 4-Hydroxybenzyl Ketoprofen diffusion extracellular to periplasm, no gene assigned.
- 4-Hydroxy Levamisole Glucuronide [extracellular space] ⇌ 4-Hydroxy Levamisole Glucuronide [periplasm]. 4-Hydroxy Levamisole Glucuronide diffusion extracellular to periplasm, no gene assigned.
- 4-Hydroxy Levamisole Glucuronide [periplasm] + H+ [periplasm] → 4-Hydroxy Levamisole Glucuronide [cytosol] + H+ [cytosol]. Glucuronate transport in via proton symport 4-Hydroxy Levamisole Glucuronide, periplasmatic, no gene assigned.
- 4-Hydroxy Levamisole (M1) [cytosol] → 4-Hydroxy Levamisole (M1) [periplasm]. beta-glucuronidase reaction product export 4-Hydroxy Levamisole (M1), periplasmatic, no gene assigned.
- 4-Hydroxy Levamisole (M1) [extracellular space] ⇌ 4-Hydroxy Levamisole (M1) [periplasm]. 4-Hydroxy Levamisole (M1) diffusion extracellular to periplasm, no gene assigned.
- 4-Hydroxymethamphetamine Glucuronide [extracellular space] ⇌ 4-Hydroxymethamphetamine Glucuronide [periplasm]. 4-Hydroxymethamphetamine Glucuronide diffusion extracellular to periplasm, no gene assigned.
- 4-Hydroxymethamphetamine Glucuronide [periplasm] + H+ [periplasm] → 4-Hydroxymethamphetamine Glucuronide [cytosol] + H+ [cytosol]. Glucuronate transport in via proton symport 4-Hydroxymethamphetamine Glucuronide, periplasmatic, no gene assigned.
- 4-Hydroxymethamphetamine [cytosol] → 4-Hydroxymethamphetamine [periplasm]. beta-glucuronidase reaction product export 4-Hydroxymethamphetamine, periplasmatic, no gene assigned.
- 4-Hydroxymethamphetamine [extracellular space] ⇌ 4-Hydroxymethamphetamine [periplasm]. 4-Hydroxymethamphetamine diffusion extracellular to periplasm, no gene assigned.
- 4-Hydroxypropranolol Glucuronide [extracellular space] ⇌ 4-Hydroxypropranolol Glucuronide [periplasm]. 4-Hydroxypropranolol Glucuronide diffusion extracellular to periplasm, no gene assigned.
- 4-Hydroxypropranolol Glucuronide [periplasm] + H+ [periplasm] → 4-Hydroxypropranolol Glucuronide [cytosol] + H+ [cytosol]. Glucuronate transport in via proton symport 4-Hydroxypropranolol Glucuronide, periplasmatic, no gene assigned.
- 4-Hydroxypropanolol [cytosol] → 4-Hydroxypropanolol [periplasm]. beta-glucuronidase reaction product export 4-Hydroxypropanolol, periplasmatic, no gene assigned.
- 4-Hydroxypropanolol [extracellular space] ⇌ 4-Hydroxypropanolol [periplasm]. 4-Hydroxypropanolol diffusion extracellular to periplasm, no gene assigned.
- 4-Hydroxy Triazolam Glucuronide [extracellular space] ⇌ 4-Hydroxy Triazolam Glucuronide [periplasm]. 4-Hydroxy Triazolam Glucuronide diffusion extracellular to periplasm, no gene assigned.
- 4-Hydroxy Triazolam Glucuronide [periplasm] + H+ [periplasm] → 4-Hydroxy Triazolam Glucuronide [cytosol] + H+ [cytosol]. Glucuronate transport in via proton symport 4-Hydroxy Triazolam Glucuronide, periplasmatic, no gene assigned.
- 4-Hydroxytriazolam [cytosol] → 4-Hydroxytriazolam [periplasm]. beta-glucuronidase reaction product export 4-Hydroxytriazolam, periplasmatic, no gene assigned.
- 4-Hydroxytriazolam [extracellular space] ⇌ 4-Hydroxytriazolam [periplasm]. 4-Hydroxytriazolam diffusion extracellular to periplasm, no gene assigned.
- 4-Hydroxyvoriconazole Glucuronide [extracellular space] ⇌ 4-Hydroxyvoriconazole Glucuronide [periplasm]. 4-Hydroxyvoriconazole Glucuronide diffusion extracellular to periplasm, no gene assigned.
- 4-Hydroxyvoriconazole Glucuronide [periplasm] + H+ [periplasm] → 4-Hydroxyvoriconazole Glucuronide [cytosol] + H+ [cytosol]. Glucuronate transport in via proton symport 4-Hydroxyvoriconazole Glucuronide, periplasmatic, no gene assigned.
- 4-Hydroxyvoriconazole [cytosol] → 4-Hydroxyvoriconazole [periplasm]. beta-glucuronidase reaction product export 4-Hydroxyvoriconazole, periplasmatic, no gene assigned.
- 4-Hydroxyvoriconazole [extracellular space] ⇌ 4-Hydroxyvoriconazole [periplasm]. 4-Hydroxyvoriconazole diffusion extracellular to periplasm, no gene assigned.
- 5-Aminosalicylic Acid (Mesalamine) [extracellular space] ⇌ 5-Aminosalicylic Acid (Mesalamine) [periplasm]. 5-aminosalicylic acid (Mesalamine) diffusion extracellular to periplasm, no gene assigned.
- 5-Aminosalicylic Acid (Mesalamine) [periplasm] ⇌ 5-Aminosalicylic Acid (Mesalamine) [cytosol]. 5-aminosalicylic acid permease, periplasmatic, no gene assigned.
- 5-Fluorouracil [extracellular space] ⇌ 5-Fluorouracil [periplasm]. 5-Fluorouracil diffusion extracellular to periplasm, no gene assigned.
- 5-Fluorouracil [periplasm] ⇌ 5-Fluorouracil [cytosol]. 5-Fluorouracil transport via Faciliated Diffusion, periplasmatic, no gene assigned.
- 5-Methyltetrahydrofolate [extracellular space] ⇌ 5-Methyltetrahydrofolate [periplasm]. 5-Methyltetrahydrofolate diffusion extracellular to periplasm, no gene assigned.
- 5-hydroxy-fluvastatin-glucuronide [extracellular space] ⇌ 5-hydroxy-fluvastatin-glucuronide [periplasm]. 5-hydroxy-fluvastatin-glucuronide diffusion extracellular to periplasm, no gene assigned.
- 5-hydroxy-fluvastatin-glucuronide [periplasm] + H+ [periplasm] → 5-hydroxy-fluvastatin-glucuronide [cytosol] + H+ [cytosol]. Glucuronate transport in via proton symport 5-hydroxy-fluvastatin-glucuronide, periplasmatic, no gene assigned.
- 5-hydroxy-fluvastatin [cytosol] → 5-hydroxy-fluvastatin [periplasm]. beta-glucuronidase reaction product export 5-hydroxy-fluvastatin, periplasmatic, no gene assigned.
- 5-hydroxy-fluvastatin [extracellular space] ⇌ 5-hydroxy-fluvastatin [periplasm]. 5-hydroxy-fluvastatin diffusion extracellular to periplasm, no gene assigned.
- 5-Hydroxy-Sulfapyridine-O-Glucuronide [extracellular space] ⇌ 5-Hydroxy-Sulfapyridine-O-Glucuronide [periplasm]. 5-Hydroxy-Sulfapyridine-O-Glucuronide diffusion extracellular to periplasm, no gene assigned.
- 5-Hydroxy-Sulfapyridine-O-Glucuronide [periplasm] + H+ [periplasm] → 5-Hydroxy-Sulfapyridine-O-Glucuronide [cytosol] + H+ [cytosol]. Glucuronate transport in via proton symport 5-Hydroxy-Sulfapyridine-O-Glucuronide, periplasmatic, no gene assigned.
- 5-Hydroxy-Sulfapyridine [cytosol] → 5-Hydroxy-Sulfapyridine [periplasm]. beta-glucuronidase reaction product export 5-Hydroxy-Sulfapyridine, periplasmatic, no gene assigned.
- 5-Hydroxy-Sulfapyridine [extracellular space] ⇌ 5-Hydroxy-Sulfapyridine [periplasm]. 5-Hydroxy-Sulfapyridine diffusion extracellular to periplasm, no gene assigned.
- 6-beta-OH-gliclazide-glucuronide [extracellular space] ⇌ 6-beta-OH-gliclazide-glucuronide [periplasm]. 6-beta-OH-gliclazide-glucuronide diffusion extracellular to periplasm, no gene assigned.
- 6-beta-OH-gliclazide-glucuronide [periplasm] + H+ [periplasm] → 6-beta-OH-gliclazide-glucuronide [cytosol] + H+ [cytosol]. Glucuronate transport in via proton symport 6-beta-OH-gliclazide-glucuronide, periplasmatic, no gene assigned.
- 6-beta-OH-gliclazide [cytosol] → 6-beta-OH-gliclazide [periplasm]. beta-glucuronidase reaction product export 6-beta-OH-gliclazide, periplasmatic, no gene assigned.
- 6-beta-OH-gliclazide [extracellular space] ⇌ 6-beta-OH-gliclazide [periplasm]. 6-beta-OH-gliclazide diffusion extracellular to periplasm, no gene assigned.
- 6-hydroxy-fluvastatin-glucuronide [extracellular space] ⇌ 6-hydroxy-fluvastatin-glucuronide [periplasm]. 6-hydroxy-fluvastatin-glucuronide diffusion extracellular to periplasm, no gene assigned.
- 6-hydroxy-fluvastatin-glucuronide [periplasm] + H+ [periplasm] → 6-hydroxy-fluvastatin-glucuronide [cytosol] + H+ [cytosol]. Glucuronate transport in via proton symport 6-hydroxy-fluvastatin-glucuronide, periplasmatic, no gene assigned.
- 6-hydroxy-fluvastatin [cytosol] → 6-hydroxy-fluvastatin [periplasm]. beta-glucuronidase reaction product export 6-hydroxy-fluvastatin, periplasmatic, no gene assigned.
- 6-hydroxy-fluvastatin [extracellular space] ⇌ 6-hydroxy-fluvastatin [periplasm]. 6-hydroxy-fluvastatin diffusion extracellular to periplasm, no gene assigned.
- 7-Aminoclonazepam [extracellular space] ⇌ 7-Aminoclonazepam [periplasm]. 7-Aminoclonazepam diffusion extracellular to periplasm, no gene assigned.
- 7-beta-OH-gliclazide-glucuronide [extracellular space] ⇌ 7-beta-OH-gliclazide-glucuronide [periplasm]. 7-beta-OH-gliclazide-glucuronide diffusion extracellular to periplasm, no gene assigned.
- 7-beta-OH-gliclazide-glucuronide [periplasm] + H+ [periplasm] → 7-beta-OH-gliclazide-glucuronide [cytosol] + H+ [cytosol]. Glucuronate transport in via proton symport (in),7-beta-OH-gliclazide-glucuronide, periplasmatic, no gene assigned.
- 7-beta-OH-gliclazide [cytosol] → 7-beta-OH-gliclazide [periplasm]. beta-glucuronidase reaction product export,7-beta-OH-gliclazide, periplasmatic, no gene assigned.
- 7-beta-OH-gliclazide [extracellular space] ⇌ 7-beta-OH-gliclazide [periplasm]. 7-beta-OH-gliclazide diffusion extracellular to periplasm, no gene assigned.
- 7-Dehydrochenodeoxycholate [extracellular space] ⇌ 7-Dehydrochenodeoxycholate [periplasm]. 7-Dehydrochenodeoxycholate diffusion extracellular to periplasm, no gene assigned.
- 3alpha,12alpha-Dihydroxy-7-oxo-5beta-cholanate [extracellular space] ⇌ 3alpha,12alpha-Dihydroxy-7-oxo-5beta-cholanate [periplasm]. 3alpha,12alpha-Dihydroxy-7-oxo-5beta-cholanate diffusion extracellular to periplasm, no gene assigned.
- 3alpha,12alpha-Dihydroxy-7-oxo-5beta-cholanate [periplasm] + H+ [periplasm] ⇌ 3alpha,12alpha-Dihydroxy-7-oxo-5beta-cholanate [cytosol] + H+ [cytosol]. Bile acid transport, 7-Dehydrocholate, periplasmatic, no gene assigned.
- 7-hydroxy-Efavirenz Glucuronide [extracellular space] ⇌ 7-hydroxy-Efavirenz Glucuronide [periplasm]. 7-hydroxy-Efavirenz Glucuronide diffusion extracellular to periplasm, no gene assigned.
- 7-hydroxy-Efavirenz Glucuronide [periplasm] + H+ [periplasm] → 7-hydroxy-Efavirenz Glucuronide [cytosol] + H+ [cytosol]. Glucuronate transport in via proton symport 7-hydroxy-Efavirenz Glucuronide, periplasmatic, no gene assigned.
- 7-hydroxy-Efavirenz [cytosol] → 7-hydroxy-Efavirenz [periplasm]. beta-glucuronidase reaction product export 7-hydroxy-Efavirenz, periplasmatic, no gene assigned.
- 7-hydroxy-Efavirenz [extracellular space] ⇌ 7-hydroxy-Efavirenz [periplasm]. 7-hydroxy-Efavirenz diffusion extracellular to periplasm, no gene assigned.
- 8,14-Dihydroxyefavirenz Glucuronide [extracellular space] ⇌ 8,14-Dihydroxyefavirenz Glucuronide [periplasm]. 8,14-Dihydroxyefavirenz Glucuronide diffusion extracellular to periplasm, no gene assigned.
- 8,14-Dihydroxyefavirenz Glucuronide [periplasm] + H+ [periplasm] → 8,14-Dihydroxyefavirenz Glucuronide [cytosol] + H+ [cytosol]. Glucuronate transport in via proton symport 8 14-Dihydroxyefavirenz Glucuronide, periplasmatic, no gene assigned.
- 8,14-Dihydroxyefavirenz [cytosol] → 8,14-Dihydroxyefavirenz [periplasm]. beta-glucuronidase reaction product export 8 14-Dihydroxyefavirenz, periplasmatic, no gene assigned.
- 8,14-Dihydroxyefavirenz [extracellular space] ⇌ 8,14-Dihydroxyefavirenz [periplasm]. 8,14-Dihydroxyefavirenz diffusion extracellular to periplasm, no gene assigned.
- 8-hydroxy-Efavirenz Glucuronide [extracellular space] ⇌ 8-hydroxy-Efavirenz Glucuronide [periplasm]. 8-hydroxy-Efavirenz Glucuronide diffusion extracellular to periplasm, no gene assigned.
- 8-hydroxy-Efavirenz Glucuronide [periplasm] + H+ [periplasm] → 8-hydroxy-Efavirenz Glucuronide [cytosol] + H+ [cytosol]. Glucuronate transport in via proton symport 8-hydroxy-Efavirenz Glucuronide, periplasmatic, no gene assigned.
- 8-hydroxy-Efavirenz [cytosol] → 8-hydroxy-Efavirenz [periplasm]. beta-glucuronidase reaction product export 8-hydroxy-Efavirenz, periplasmatic, no gene assigned.
- 8-hydroxy-Efavirenz [extracellular space] ⇌ 8-hydroxy-Efavirenz [periplasm]. 8-hydroxy-Efavirenz diffusion extracellular to periplasm, no gene assigned.
- N-Acetyl-5-Aminosalicylic Acid [cytosol] ⇌ N-Acetyl-5-Aminosalicylic Acid [periplasm]. N-Acetyl-5-Aminosalicylic Acid permease, periplasmatic, no gene assigned.
- N-Acetyl-5-Aminosalicylic Acid [extracellular space] ⇌ N-Acetyl-5-Aminosalicylic Acid [periplasm]. N-Acetyl-5-Aminosalicylic Acid diffusion extracellular to periplasm, no gene assigned.
- Acetaldehyde [extracellular space] ⇌ Acetaldehyde [periplasm]. acetaldehyde diffusion extracellular to periplasm, no gene assigned.
- Acetaldehyde [periplasm] ⇌ Acetaldehyde [cytosol]. Acetaldehyde Reversible Transport, periplasmatic, no gene assigned.
- N-acetyl-D-glucosamine [extracellular space] ⇌ N-acetyl-D-glucosamine [periplasm]. N-acetyl-D-glucosamine diffusion extracellular to periplasm, no gene assigned.
- N-acetyl-D-glucosamine [periplasm] + Phosphoenolpyruvate [cytosol] → N-acetyl-D-glucosamine 6-phosphate(2-) [cytosol] + Pyruvate [cytosol]. N-Acetyl-D-glucosamine transport via PEP:Pyr PTS, periplasmatic, no gene assigned.
- N-Acetylisoniazid [cytosol] ⇌ N-Acetylisoniazid [periplasm]. N-Acetylisoniazid permease, periplasmatic, no gene assigned.
- N-Acetylisoniazid [extracellular space] ⇌ N-Acetylisoniazid [periplasm]. N-Acetylisoniazid diffusion extracellular to periplasm, no gene assigned.
- Acetaminophen glucuronide [extracellular space] ⇌ Acetaminophen glucuronide [periplasm]. Acetaminophen glucuronide diffusion extracellular to periplasm, no gene assigned.
- Acetaminophen glucuronide [periplasm] + H+ [periplasm] → Acetaminophen glucuronide [cytosol] + H+ [cytosol]. Glucuronate transport in via proton symport Acetaminophen glucuronide, periplasmatic, no gene assigned.
- Acetaminophen Glucuronide [extracellular space] ⇌ Acetaminophen Glucuronide [periplasm]. Acetaminophen Glucuronide diffusion extracellular to periplasm, no gene assigned.
- Acetaminophen Glucuronide [periplasm] + H+ [periplasm] → Acetaminophen Glucuronide [cytosol] + H+ [cytosol]. Glucuronate transport in via proton symport Acetaminophen Glucuronide, periplasmatic, no gene assigned.
- acetaminophen/ paracetamol [cytosol] → acetaminophen/ paracetamol [periplasm]. beta-glucuronidase reaction product export Acetaminophen, periplasmatic, no gene assigned.
- acetaminophen/ paracetamol [extracellular space] ⇌ acetaminophen/ paracetamol [periplasm]. acetaminophen/ paracetamol diffusion extracellular to periplasm, no gene assigned.
- Acetyl 4-Aminobenzoylglycine Glucuronide [extracellular space] ⇌ Acetyl 4-Aminobenzoylglycine Glucuronide [periplasm]. Acetyl 4-Aminobenzoylglycine Glucuronide diffusion extracellular to periplasm, no gene assigned.
- Acetyl 4-Aminobenzoylglycine Glucuronide [periplasm] + H+ [periplasm] → Acetyl 4-Aminobenzoylglycine Glucuronide [cytosol] + H+ [cytosol]. Glucuronate transport in via proton symport Acetyl 4-Aminobenzoylglycine Glucuronide, periplasmatic, no gene assigned.
- Acetyl 4-Aminobenzoylglycine [cytosol] → Acetyl 4-Aminobenzoylglycine [periplasm]. beta-glucuronidase reaction product export Acetyl 4-Aminobenzoylglycine, periplasmatic, no gene assigned.
- Acetyl 4-Aminobenzoylglycine [extracellular space] ⇌ Acetyl 4-Aminobenzoylglycine [periplasm]. Acetyl 4-Aminobenzoylglycine diffusion extracellular to periplasm, no gene assigned.
- Acetate [extracellular space] ⇌ Acetate [periplasm]. acetate diffusion extracellular to periplasm, no gene assigned.
- Acetate [periplasm] ⇌ Acetate [cytosol]. acetate transporter, periplasmatic, no gene assigned.
- Adenosine [extracellular space] ⇌ Adenosine [periplasm]. Adenosine diffusion extracellular to periplasm, no gene assigned.
- Adenosine [periplasm] + H+ [periplasm] ⇌ Adenosine [cytosol] + H+ [cytosol]. Adenosine Transport Cnt3, periplasmatic, no gene assigned.
- Adenosylcobalamin [extracellular space] ⇌ Adenosylcobalamin [periplasm]. Adenosylcobalamin diffusion extracellular to periplasm, no gene assigned.
- Adenosylcobalamin [periplasm] + ATP [cytosol] + H2O [cytosol] → Adenosylcobalamin [cytosol] + ADP [cytosol] + H+ [cytosol] + phosphate [cytosol]. Adenosylcobalamin transport via ABC system, periplasmatic, no gene assigned.
- Adenosylcobalamin [cytosol] → Adenosylcobalamin [periplasm]. Release of B12 by SIMPle Diffusion, periplasmatic, no gene assigned.
- 2-Oxoglutarate [extracellular space] ⇌ 2-Oxoglutarate [periplasm]. 2-Oxoglutarate diffusion extracellular to periplasm, no gene assigned.
- 2-Oxoglutarate [periplasm] + H+ [periplasm] ⇌ 2-Oxoglutarate [cytosol] + H+ [cytosol]. 2-oxoglutarate reversible transport via symport, periplasmatic, no gene assigned.
- L-alanyl-L-aspartate [extracellular space] ⇌ L-alanyl-L-aspartate [periplasm]. L-alanyl-L-aspartate diffusion extracellular to periplasm, no gene assigned.
- L-alanyl-L-aspartate [periplasm] + ATP [cytosol] + H2O [cytosol] → ADP [cytosol] + L-alanyl-L-aspartate [cytosol] + H+ [cytosol] + phosphate [cytosol]. L-alanyl-L-aspartate transport via ABC system, periplasmatic, no gene assigned.